One carbon pool by folate in Lachnospira pectinoschiza (metagenomic species pangenome msp_0087)
Subsystem of Gut microbiome atlas model msp_0087, a genome-scale metabolic model of Lachnospira pectinoschiza (metagenomic species pangenome msp_0087). It holds 16 reactions.
The model file names no subsystems; reactions are grouped by the subsystem or pathway that their identifiers have in BiGG, VMH, KEGG or MetaCyc, so a group may be only a fragment of its pathway.

1. 5,6,7,8-Tetrahydrofolate:NAD+ oxidoreductase (rxn00684), EC 1.5.1.3
   NADH + H+ + Dihydrofolate => NAD + Tetrahydrofolate  (cytosol)

2. Formate:tetrahydrofolate ligase (ADP-forming) (rxn00690), EC 3.5.4.9, 6.3.4.3
   ATP + Formate + Tetrahydrofolate => ADP + Phosphate + 10-Formyltetrahydrofolate  (cytosol)

3. 5,10-Methenyltetrahydrofolate 5-hydrolase(decyclizing) (rxn01211), EC 3.5.4.9, 6.3.4.3
   H2O + 5-10-Methenyltetrahydrofolate <=> H+ + 10-Formyltetrahydrofolate  (cytosol)

4. 10-Formyltetrahydrofolate:L-methionyl-tRNA N-formyltransferase (rxn06538), EC 2.1.2.9
   10-Formyltetrahydrofolate + L-Methionyl-tRNA => H+ + Tetrahydrofolate + N-Formylmethionyl-tRNA  (cytosol)

5. dihydrofolate reductase (rxn12649), EC 1.5.1.3
   2 NADP + Tetrahydrofolate => 2 NADPH + 2 H+ + Folate  (cytosol)

6. 5,6,7,8-Tetrahydrofolate:NAD+ oxidoreductase (rxn14120), EC 1.5.1.3
   2 NAD + Tetrahydrofolate <=> 2 NADH + 2 H+ + Folate  (cytosol)

7. 5,6,7,8-Tetrahydrofolate:NADP+ oxidoreductase (rxn00686), EC 1.5.1.3
   NADPH + H+ + Dihydrofolate => NADP + Tetrahydrofolate  (cytosol)

8. 5,10-methylenetetrahydrofolate:NADP+ oxidoreductase (rxn00907), EC 1.5.1.5
   NADP + 5-10-Methylenetetrahydrofolate <=> NADPH + 5-10-Methenyltetrahydrofolate  (cytosol)

9. rxn03005, EC 2.1.2.2
   H2O + 5-10-Methenyltetrahydrofolate + GAR => 2 H+ + Tetrahydrofolate + N-Formyl-GAR  (cytosol)

10. 5-methyltetrahydrofolate:NADP+ oxidoreductase (rxn00910), EC 1.5.1.20, 1.7.99.5
   NADPH + H+ + 5-10-Methylenetetrahydrofolate => NADP + 5-Methyltetrahydrofolate  (cytosol)

11. Dihydrofolate:NAD+ oxidoreductase (rxn01601), EC 1.5.1.3
   NAD + Dihydrofolate => NADH + H+ + Folate  (cytosol)

12. Dihydrofolate:NADP+ oxidoreductase (rxn01602), EC 1.5.1.3
   NADP + Dihydrofolate => NADPH + H+ + Folate  (cytosol)

13. 5-Formyltetrahydrofolate cyclo-ligase (ADP-forming) (rxn01653), EC 6.3.3.2
   ATP + 5-Formyltetrahydrofolate => ADP + Phosphate + 5-10-Methenyltetrahydrofolate  (cytosol)

14. 5-Formiminotetrahydrofolate ammonia-lyase (cyclizing) (rxn01654), EC 4.3.1.4
   2 H+ + 5-Formiminotetrahydrofolate => NH3 + 5-10-Methenyltetrahydrofolate  (cytosol)

15. 5-Formyltetrahydrofolate:L-glutamate N-formiminotransferase (rxn02283), EC 2.1.2.5
   L-Glutamate + 5-Formyltetrahydrofolate => H+ + Tetrahydrofolate + N-Formyl-L-glutamate  (cytosol)

16. 5-methyltetrahydrofolate:NAD+ oxidoreductase (rxn04954), EC 1.5.1.20
   NADH + H+ + 5-10-Methylenetetrahydrofolate => NAD + 5-Methyltetrahydrofolate  (cytosol)